One subsystem of Psychrobacter_cryohalolentis_S28_bc23_testmultiplegenomes (TheMEMOLab/SalmonMicrobialGenomeAtlas_SMGA), a genome-scale metabolic model of Psychrobacter cryohalolentis: 3 reactions and 5 genes.

reaction | equation | compartment | EC | gene rule | PMID
Superoxide Dismutase | 2 H+ + 2 superoxide -> Hydrogen peroxide + O2 | cytosol | 1.15.1.1 | Psychrobacter_cryohalolentis_S28_bc23__testmultiplegenomes.RAST.CDS.2058 or Psychrobacter_cryohalolentis_S28_bc23__testmultiplegenomes.RAST.CDS.2410 | -
hydrogen peroxide reductase (thioredoxin) | Hydrogen peroxide + Reduced thioredoxin -> 2 H2O + Oxidized thioredoxin | cytosol | 1.11.1.15, 1.11.1.16 | Psychrobacter_cryohalolentis_S28_bc23__testmultiplegenomes.RAST.CDS.841 | -
Hydrogen-Peroxide:Hydrogen-Peroxide Oxidoreductase Ec:1.11.1.6 | 2 Hydrogen peroxide -> 2 H2O + O2 | cytosol | - | Psychrobacter_cryohalolentis_S28_bc23__testmultiplegenomes.RAST.CDS.2165 or Psychrobacter_cryohalolentis_S28_bc23__testmultiplegenomes.RAST.CDS.624 | -

Subsystem: ROS detoxification